# Porphyrin metabolism - Pseudomonas sp. Lz4W
KEGG pathway pslz00860
Organism: Pseudomonas sp. Lz4W (Prokaryotes > Bacteria > other Gammaproteobacteria > Pseudomonas)
Projected from a reference pathway through KEGG orthologs, so not all of it need apply to this organism.
Only part of this genome's gene assignments is listed here.
Class: Metabolism > Metabolism of cofactors and vitamins

Porphyrins are a group of chemical compounds with the backbone ring structure consisting of four linked pyrrole units. Metal complexes of porphyrins, as well as those of corrinoids with the one-carbon shorter ring structure, play important biological roles. They include iron-containing heme, magnesium-containing chlorophyll, nickel-containing coenzyme F430 and cobalt-containing cobamide (such as vitamin B12 coenzyme) as shown in this map.

## Reactions
* Cobalt-sirohydrochlorin => Cobalt-factor III. Cobalt-sirohydrochlorin + S-Adenosyl-L-methionine <=> Cobalt-factor III + S-Adenosyl-L-homocysteine (R05808, EC 2.1.1.151). Catalysed by precorrin-2/cobalt-factor-2 C20-methyltransferase: B195_019950.
* Precorrin 2 => Precorrin 3A. S-Adenosyl-L-methionine + Precorrin 2 <=> S-Adenosyl-L-homocysteine + Precorrin 3A + H+ (R03948, EC 2.1.1.130). Catalysed by precorrin-2/cobalt-factor-2 C20-methyltransferase: B195_019950.
